One subsystem of output_pathwaytools_HS (PaulineGHG/aucomana), a genome-scale metabolic model of an organism or community that the file does not name: 3 reactions and 1 gene.

reaction | equation | compartment | EC | gene rule | PMID
siroheme synthase | S-adenosyl-L-methionine + uroporphyrinogen-III → H+ + S-adenosyl-L-homocysteine + precorrin-1 | cytosol | - | CP000802_1_3566 | -
siroheme synthase | S-adenosyl-L-methionine + precorrin-1 → S-adenosyl-L-homocysteine + precorrin-2 | cytosol | - | CP000802_1_3566 | -
siroheme synthase | NAD+ + precorrin-2 → 2 H+ + sirohydrochlorin + NADH | cytosol | - | CP000802_1_3566 | -

Subsystem: factor 430 biosynthesis